CS_bin_15_pep (JianfengLiu1/Biohydrogen_GEMs_iMeta): Murein Recycling
Organism: an organism or community that the file does not name
19 reactions and 13 genes.
The model file names no subsystems; reactions are grouped by the subsystem or pathway that their identifiers have in BiGG, VMH, KEGG or MetaCyc, so a group may be only a fragment of its pathway.

1. D-alanine-D-alanine dipeptidase, EC 3.4.13.22
   D-Alanyl-D-alanine + H2O => 2 D-Alanine  (cytosol)
   Genes: CS_bin_15_GM001245

2. L-alanyl-gamma-L-glutamate peptidase, EC 3.4.13.18
   L-alanine-L-glutamate + H2O => L-Alanine + L-Glutamate  (cytosol)
   Genes: CS_bin_15_GM000683 or CS_bin_15_GM002015

3. Murein D,D-endopeptidase (murein5px4p) (periplasm)
   H2O + Two disacharide linked murein units, pentapeptide crosslinked tetrapeptide (A2pm->D-ala) (middle of chain) => Two linked disacharide pentapeptide and tetrapeptide murein units (uncrosslinked, middle of chain)  (periplasm)
   Genes: CS_bin_15_GM000625

4. Murein D,D-endopeptidase (murein4px4px4p) (periplasm)
   H2O + Three disacharide linked murein units (tetrapeptide crosslinked tetrapeptide (A2pm->D-ala) & tetrapeptide corsslinked tetrapeptide (A2pm->D-ala)) (middle of chain) => Three disacharide linked murein units (tetrapeptide crosslinked tetrapeptide (A2pm->D-ala), one uncrosslinked tetrapaptide) (middle of chain)  (periplasm)
   Genes: CS_bin_15_GM000625

5. Murein lytic transglycosylase (murein4px4p4p) (periplasm)
   Three disacharide linked murein units (tetrapeptide crosslinked tetrapeptide (A2pm->D-ala), one uncrosslinked tetrapaptide) (middle of chain) => N-Acetyl-D-glucosamine(anhydrous)N-Acetylmuramyl-tetrapeptide + Two disacharide linked murein units, tetrapeptide corsslinked tetrapeptide (A2pm->D-ala) (middle of chain)  (periplasm)
   Genes: CS_bin_15_GM000098 or CS_bin_15_GM000323

6. N-Acetyl-D-glucosamine(anhydrous)N-Acetylmuramyl-tetrapeptide amidase (periplasm)
   N-Acetyl-D-glucosamine(anhydrous)N-Acetylmuramyl-tetrapeptide + H2O => L-alanine-D-glutamate-meso-2,6-diaminoheptanedioate-D-alanine + N-Acetyl-D-glucosamine(anhydrous)N-Acetylmuramic acid  (periplasm)
   Genes: CS_bin_15_GM001480

7. Tetrapeptide (LalaDgluMdapDala) transport via ABC system (periplasm)
   L-alanine-D-glutamate-meso-2,6-diaminoheptanedioate-D-alanine [periplasm] + ATP [cytosol] + H2O [cytosol] => L-alanine-D-glutamate-meso-2,6-diaminoheptanedioate-D-alanine [cytosol] + ADP [cytosol] + H+ [cytosol] + Phosphate [cytosol]
   Genes: CS_bin_15_GM001943

8. Tetrapeptide L,D-carboxypeptidase
   L-alanine-D-glutamate-meso-2,6-diaminoheptanedioate-D-alanine + H2O => L-alanine-D-glutamate-meso-2,6-diaminoheptanedioate + D-Alanine  (cytosol)
   Genes: CS_bin_15_GM000331

9. UDP-N-acetylmuramate:L-alanyl-gamma-D-glutamyl-meso-diaminopimelate ligase
   L-alanine-D-glutamate-meso-2,6-diaminoheptanedioate + ATP + UDP-N-acetylmuramate => ADP + H+ + Phosphate + UDP-N-acetylmuramoyl-L-alanyl-D-gamma-glutamyl-meso-2,6-diaminopimelate  (cytosol)
   Genes: CS_bin_15_GM001169

10. UDP-N-acetylmuramate:L-alanyl-gamma-D-glutamyl-meso-diaminopimelate-D-alanine ligase
   L-alanine-D-glutamate-meso-2,6-diaminoheptanedioate-D-alanine + ATP + UDP-N-acetylmuramate => ADP + H+ + Phosphate + UDP-N-acetylmuramoyl-L-alanyl-D-gamma-glutamyl-meso-2,6-diaminopimelate-D-alanine  (cytosol)
   Genes: CS_bin_15_GM001169

11. UDP-N-acetylmuramoyl-L-alanyl-D-gamma-glutamyl-meso-2,6-diaminopimelate-D-alanine L,D-carboxypeptidase
   H2O + UDP-N-acetylmuramoyl-L-alanyl-D-gamma-glutamyl-meso-2,6-diaminopimelate-D-alanine => D-Alanine + UDP-N-acetylmuramoyl-L-alanyl-D-gamma-glutamyl-meso-2,6-diaminopimelate  (cytosol)
   Genes: CS_bin_15_GM000331

12. Murein D,D-endopeptidase (murein4px4p) (periplasm)
   H2O + Two disacharide linked murein units, tetrapeptide corsslinked tetrapeptide (A2pm->D-ala) (middle of chain) => Two linked disacharide tetrapeptide murein units (uncrosslinked, middle of chain)  (periplasm)
   Genes: CS_bin_15_GM000625

13. Murein lytic transglycosylase (murein4p4p) (periplasm)
   Two linked disacharide tetrapeptide murein units (uncrosslinked, middle of chain) => 2 N-Acetyl-D-glucosamine(anhydrous)N-Acetylmuramyl-tetrapeptide  (periplasm)
   Genes: CS_bin_15_GM000098 or CS_bin_15_GM000323

14. Murein L,D-endopeptidase (murein3px3p) (periplasm)
   H2O + Two disacharide linked murein units, tripeptide crosslinked tripeptide (A2pm->A2pm) (middle of chain) => Two linked disacharide tripeptide murein units (uncrosslinked, middle of chain)  (periplasm)
   Genes: CS_bin_15_GM000428 or CS_bin_15_GM001101 or CS_bin_15_GM001409

15. Murein lytic transglycosylase (murein3p3p) (periplasm)
   Two linked disacharide tripeptide murein units (uncrosslinked, middle of chain) => 2 N-Acetyl-D-glucosamine(anhydrous)N-Acetylmuramyl-tripeptide  (periplasm)
   Genes: CS_bin_15_GM000098 or CS_bin_15_GM000323

16. N-Acetyl-D-glucosamine(anhydrous)N-Acetylmuramyl-tripeptide amidase (periplasm)
   N-Acetyl-D-glucosamine(anhydrous)N-Acetylmuramyl-tripeptide + H2O => L-alanine-D-glutamate-meso-2,6-diaminoheptanedioate + N-Acetyl-D-glucosamine(anhydrous)N-Acetylmuramic acid  (periplasm)
   Genes: CS_bin_15_GM001480

17. Tripeptide (LalaDgluMdap) transport via ABC system (periplasm)
   L-alanine-D-glutamate-meso-2,6-diaminoheptanedioate [periplasm] + ATP [cytosol] + H2O [cytosol] => L-alanine-D-glutamate-meso-2,6-diaminoheptanedioate [cytosol] + ADP [cytosol] + H+ [cytosol] + Phosphate [cytosol]
   Genes: CS_bin_15_GM001943

18. Murein L,D-endopeptidase (murein5px3p) (periplasm)
   H2O + Two disacharide linked murein units, pentapeptide corsslinked tripeptide (A2pm->A2pm) (middle of chain) => Two linked disacharide pentapeptide and tripeptide murein units (uncrosslinked, middle of chain)  (periplasm)
   Genes: CS_bin_15_GM000428 or CS_bin_15_GM001101 or CS_bin_15_GM001409

19. Murein lytic transglycosylase (murein4p3p) (periplasm)
   Two linked disacharide tetrapeptide and tripeptide murein units (uncrosslinked, middle of chain) => N-Acetyl-D-glucosamine(anhydrous)N-Acetylmuramyl-tripeptide + N-Acetyl-D-glucosamine(anhydrous)N-Acetylmuramyl-tetrapeptide  (periplasm)
   Genes: CS_bin_15_GM000098 or CS_bin_15_GM000323

Genes: CS_bin_15_GM001943, CS_bin_15_GM000331, CS_bin_15_GM001480, CS_bin_15_GM001245, CS_bin_15_GM000683, CS_bin_15_GM002015, CS_bin_15_GM000625, CS_bin_15_GM000428, CS_bin_15_GM001101, CS_bin_15_GM001409, CS_bin_15_GM000098, CS_bin_15_GM000323, CS_bin_15_GM001169